Cardiolipin Biosynthesis CL(i-13:0/18:2(9Z,11Z)/i-17:0/a-17:0)[rac] (SMP0407642)

Organism: Mus musculus
Category: Metabolite Pathway / Metabolic

Description:
Cardiolipin (CL) is an important component of the inner mitochondrial membrane where it constitutes about 20% of the total lipid composition. It is essential for the optimal function of numerous enzymes that are involved in mitochondrial energy metabolism (Wikipedia). Cardiolipin biosynthesis occurs mainly in the mitochondria, but there also exists an alternative synthesis route for CDP-diacylglycerol that takes place in the endoplasmic reticulum. This second route may supplement this pathway. All membrane-localized enzymes are coloured dark green in the image. First, dihydroxyacetone phosphate (or glycerone phosphate) from glycolysis is used by the cytosolic enzyme glycerol-3-phosphate dehydrogenase [NAD(+)] to synthesize sn-glycerol 3-phosphate. Second, the mitochondrial outer membrane enzyme glycerol-3-phosphate acyltransferase esterifies an acyl-group to the sn-1 position of sn-glycerol 3-phosphate to form 1-acyl-sn-glycerol 3-phosphate (lysophosphatidic acid or LPA). Third, the enzyme 1-acyl-sn-glycerol-3-phosphate acyltransferase converts LPA into phosphatidic acid (PA or 1,2-diacyl-sn-glycerol 3-phosphate) by esterifying an acyl-group to the sn-2 position of the glycerol backbone. PA is then transferred to the inner mitochondrial membrane to continue cardiolipin synthesis. Fourth, magnesium-dependent phosphatidate cytidylyltransferase catalyzes the conversion of PA into CDP-diacylglycerol. Fifth, CDP-diacylglycerol--glycerol-3-phosphate 3-phosphatidyltransferase synthesizes phosphatidylglycerophosphate (PGP). Sixth, phosphatidylglycerophosphatase and protein-tyrosine phosphatase dephosphorylates PGP to form phosphatidylglycerol (PG). Last, cardiolipin synthase catalyzes the synthesis of cardiolipin by transferring a phosphatidyl group from a second CDP-diacylglycerol to PG. It requires a divalent metal cation cofactor.

References:
PMID 3027100, PMID 3755721, PMID 3015943, PMID 1721057, PMID 16682971, PMID 16141072